KBase model GCF_000196535.1: D-Glutamine and D-glutamate metabolism
Organism: Mobiluncus curtisii ATCC 43063
3 reactions and 3 genes.
The model file names no subsystems; reactions are grouped by the subsystem or pathway that their identifiers have in BiGG, VMH, KEGG or MetaCyc, so a group may be only a fragment of its pathway.

- ATP + L-Alanine + UDP-MurNAc -> ADP + Phosphate + H+ + UDP-N-acetylmuramoyl-L-alanine in the cytosol. UDP-N-acetylmuramate:L-alanine ligase (ADP-forming) (EC 6.3.2.8), encoded by murC [HMPREF0573_RS07735].
- ATP + D-Glutamate + UDP-N-acetylmuramoyl-L-alanine -> ADP + Phosphate + H+ + UDP-N-acetylmuramoyl-L-alanyl-D-glutamate in the cytosol. UDP-N-acetylmuramoyl-L-alanine:D-glutamate ligase(ADP-forming) (EC 6.3.2.9), encoded by murD [HMPREF0573_RS07720].
- L-Glutamate <-> D-Glutamate in the cytosol. glutamate racemase (EC 5.1.1.3), encoded by murI [HMPREF0573_RS00495].